A KEGG organism pathway
Organism: Gimesia benthica (Prokaryotes > Bacteria > Planctomycetota > Gimesia) (part 6 of 7)
Genes are placed on KEGG's reference pathway by orthology. The organism may not use every step.

Further reactions
* Guanosine 3'-diphosphate 5'-triphosphate <=> Guanosine 3',5'-bis(diphosphate). Guanosine 3'-diphosphate 5'-triphosphate + H2O <=> Guanosine 3',5'-bis(diphosphate) + Orthophosphate (R03409, EC 3.6.1.11, 3.6.1.40). Catalysed by exopolyphosphatase / guanosine-5'-triphosphate,3'-diphosphate pyrophosphatase: F1728_21020.
* GDP <=> GTP. GTP + Pyruvate <=> GDP + Phosphoenolpyruvate (R00430, EC 2.7.1.40). Catalysed by pyruvate kinase: pyk.
* GTP <=> 3',5'-Cyclic GMP. GTP <=> 3',5'-Cyclic GMP + Diphosphate (R00434, EC 4.6.1.1). Catalysed by adenylate cyclase: F1728_02055; adenylate cyclase, class 2: cyaB (F1728_08475).
* Guanine <=> GMP. GMP + Diphosphate <=> Guanine + 5-Phospho-alpha-D-ribose 1-diphosphate (R01229, EC 2.4.2.8). Catalysed by hypoxanthine phosphoribosyltransferase: hpt (F1728_13920).
* Xanthine <=> Xanthosine 5'-phosphate. Xanthosine 5'-phosphate + Diphosphate <=> Xanthine + 5-Phospho-alpha-D-ribose 1-diphosphate (R02142, EC 2.4.2.8). Catalysed by hypoxanthine phosphoribosyltransferase: hpt.
* Xanthosine 5'-phosphate <=> Xanthosine. Xanthosine 5'-phosphate + H2O <=> Xanthosine + Orthophosphate (R02719, EC 3.1.3.5). Catalysed by 5'-nucleotidase: F1728_26005; 5'/3'-nucleotidase: surE.
* Xanthosine <=> Xanthine. Xanthosine + Orthophosphate <=> Xanthine + alpha-D-Ribose 1-phosphate (R02297, EC 2.4.2.1). Catalysed by purine-nucleoside phosphorylase: F1728_06120.
* dGTP <=> dGMP. dGTP + H2O <=> dGMP + Diphosphate (R01855, EC 3.6.1.-). Catalysed by XTP/dITP diphosphohydrolase: rdgB (F1728_12940).
* dGTP <=> Deoxyguanosine. dGTP + H2O <=> Deoxyguanosine + Triphosphate (R01856, EC 3.1.5.1). Catalysed by dGTPase: dgt (F1728_27055).
* Deoxyguanosine <=> dGMP. dGMP + H2O <=> Deoxyguanosine + Orthophosphate (R01968, EC 3.1.3.5). Catalysed by 5'-nucleotidase: F1728_26005; 5'/3'-nucleotidase: surE.
* Deoxyguanosine <=> Guanine. Deoxyguanosine + Orthophosphate <=> Guanine + 2-Deoxy-D-ribose 1-phosphate (R01969, EC 2.4.2.1). Catalysed by purine-nucleoside phosphorylase: F1728_06120.
* Tetrahydrofolate <=> 10-Formyltetrahydrofolate. 10-Formyltetrahydrofolate + H2O <=> Formate + Tetrahydrofolate (R00944, EC 3.5.1.10). Catalysed by formyltetrahydrofolate deformylase: F1728_26415.
* Tetrahydrofolate <=> 10-Formyltetrahydrofolate. L-Methionyl-tRNA + 10-Formyltetrahydrofolate <=> Tetrahydrofolate + N-Formylmethionyl-tRNA (R03940, EC 2.1.2.9). Catalysed by methionyl-tRNA formyltransferase: F1728_18120.
* Tetrahydrofolate <=> 5,10-Methenyltetrahydrofolate. 5'-Phosphoribosylglycinamide + 5,10-Methenyltetrahydrofolate + H2O <=> 5'-Phosphoribosyl-N-formylglycinamide + Tetrahydrofolate (R04326, EC 2.1.2.2). Catalysed by phosphoribosylglycinamide formyltransferase 1: purN.
* L-Methionine <=> Methanethiol. O-Acetyl-L-homoserine + Methanethiol <=> L-Methionine + Acetate (R00651, EC 2.5.1.49). Catalysed by O-acetylhomoserine (thiol)-lyase: F1728_00165.
* Adenosine <=> Adenine. Adenosine + Orthophosphate <=> Adenine + alpha-D-Ribose 1-phosphate (R01561, EC 2.4.2.1). Catalysed by purine-nucleoside phosphorylase: F1728_06120.
* AMP <=> Adenine. AMP + Diphosphate <=> Adenine + 5-Phospho-alpha-D-ribose 1-diphosphate (R00190, EC 2.4.2.7). Catalysed by adenine phosphoribosyltransferase: F1728_11765.
* ATP <=> AMP. ATP + H2O <=> AMP + Diphosphate (R00087, EC 3.6.1.9). Catalysed by nucleoside triphosphate diphosphatase: mazG.
* ATP <=> 3',5'-Cyclic AMP. ATP <=> 3',5'-Cyclic AMP + Diphosphate (R00089, EC 4.6.1.1). Catalysed by adenylate cyclase: F1728_02055; adenylate cyclase, class 2: cyaB.
* 3',5'-Cyclic AMP <=> AMP. 3',5'-Cyclic AMP + H2O <=> AMP (R00191, EC 3.1.4.53). Catalysed by 3',5'-cyclic-AMP phosphodiesterase: F1728_18540.
* dATP <=> dADP. dATP + Pyruvate <=> dADP + Phosphoenolpyruvate (R01138, EC 2.7.1.40). Catalysed by pyruvate kinase: pyk.
* dADP <=> dAMP. ATP + dAMP <=> ADP + dADP (R01547, EC 2.7.4.3). Catalysed by adenylate kinase: F1728_21350.
* dAMP <=> Deoxyadenosine. dAMP + H2O <=> Deoxyadenosine + Orthophosphate (R02088, EC 3.1.3.5). Catalysed by 5'-nucleotidase: F1728_26005; 5'/3'-nucleotidase: surE.
* Deoxyadenosine <=> Adenine. Deoxyadenosine + Orthophosphate <=> Adenine + 2-Deoxy-D-ribose 1-phosphate (R02557, EC 2.4.2.1). Catalysed by purine-nucleoside phosphorylase: F1728_06120.
* Methanethiol <=> Dimethyl sulfide. S-Adenosyl-L-methionine + Methanethiol <=> S-Adenosyl-L-homocysteine + Dimethyl sulfide (R11546, EC 2.1.1.334). Catalysed by methanethiol S-methyltransferase: F1728_06855.
* Cob(I)yrinate a,c diamide <=> Adenosyl cobyrinate a,c diamide. Cob(I)yrinate a,c diamide + ATP <=> Adenosyl cobyrinate a,c diamide + Triphosphate (R05220, EC 2.5.1.17). Catalysed by cob(I)alamin adenosyltransferase: F1728_30230.
* 1-(5'-Phosphoribosyl)-5-amino-4-imidazolecarboxamide <=> 5-Amino-4-imidazolecarboxyamide. 1-(5'-Phosphoribosyl)-5-amino-4-imidazolecarboxamide + Diphosphate <=> 5-Amino-4-imidazolecarboxyamide + 5-Phospho-alpha-D-ribose 1-diphosphate (R04378, EC 2.4.2.7). Catalysed by adenine phosphoribosyltransferase: F1728_11765.
* Hypoxanthine <=> Adenine. Adenine + H2O <=> Hypoxanthine + Ammonia (R01244, EC 3.5.4.2). Catalysed by adenine deaminase: F1728_22985.
* Hypoxanthine <=> Deoxyinosine. Deoxyinosine + Orthophosphate <=> Hypoxanthine + 2-Deoxy-D-ribose 1-phosphate (R02748, EC 2.4.2.1). Catalysed by purine-nucleoside phosphorylase: F1728_06120.
* IMP <=> Hypoxanthine. IMP + Diphosphate <=> Hypoxanthine + 5-Phospho-alpha-D-ribose 1-diphosphate (R01132, EC 2.4.2.8). Catalysed by hypoxanthine phosphoribosyltransferase: hpt.
* Dimethylallyl diphosphate <=> tRNA containing 6-isopentenyladenosine. Dimethylallyl diphosphate + tRNA adenine <=> Diphosphate + tRNA containing 6-isopentenyladenosine (R01122, EC 2.5.1.75). Catalysed by tRNA dimethylallyltransferase: miaA (F1728_16895).
* alpha-D-Glucose <=> D-Fructose (R00878, EC 5.3.1.5). Catalysed by xylose isomerase: xylA (F1728_22765).
* D-Fructose <=> D-Fructose 6-phosphate. ATP + D-Fructose <=> ADP + D-Fructose 6-phosphate (R00760, EC 2.7.1.4). Catalysed by fructokinase: F1728_12170.
* D-Fructose 1-phosphate <=> Glycerone phosphate. D-Fructose 1-phosphate <=> Glycerone phosphate + D-Glyceraldehyde (R02568, EC 4.1.2.13). Catalysed by fructose-bisphosphate aldolase, class I: F1728_23590; fructose-bisphosphate aldolase, class II: fbaA; fructose-bisphosphate aldolase, class I: F1728_15280.
* alpha-D-Glucose <=> beta-D-Glucose (R01602, EC 5.1.3.3). Catalysed by aldose 1-epimerase: F1728_09750, F1728_12700.
* beta-D-Glucose <=> beta-D-Glucose 6-phosphate. ATP + beta-D-Glucose <=> ADP + beta-D-Glucose 6-phosphate (R01600, EC 2.7.1.2). Catalysed by glucokinase: F1728_16360, F1728_21025.
* CTP <=> CMP. CTP + H2O <=> CMP + Diphosphate (R00515, EC 3.6.1.9, 3.6.1.-). Catalysed by nucleoside triphosphate diphosphatase: mazG; nucleoside triphosphate pyrophosphatase: F1728_23055.
* CMP <=> Cytidine. CMP + H2O <=> Cytidine + Orthophosphate (R00511, EC 3.1.3.5). Catalysed by 5'-nucleotidase: F1728_26005; 5'/3'-nucleotidase: surE.
* Uracil <=> Cytosine. Cytosine + H2O <=> Uracil + Ammonia (R00974, EC 3.5.4.1). Catalysed by cytosine/creatinine deaminase: F1728_30430.
* CDP <=> CMP. ATP + CMP <=> ADP + CDP (R00512, EC 2.7.4.25). Catalysed by CMP/dCMP kinase: F1728_01065.
* dCTP <=> dUTP. dCTP + H2O <=> dUTP + Ammonia (R02325, EC 3.5.4.13). Catalysed by dCTP deaminase: F1728_17630.
* dUDP <=> dUMP. ATP + dUMP <=> ADP + dUDP (R02098, EC 2.7.4.9). Catalysed by dTMP kinase: F1728_15930.
* L-Serine <=> 5,10-Methylenetetrahydromethanopterin. L-Serine + 5,6,7,8-Tetrahydromethanopterin <=> 5,10-Methylenetetrahydromethanopterin + Glycine + H2O (R09099, EC 2.1.2.1). Catalysed by glycine hydroxymethyltransferase: F1728_03140.
* Uroporphyrinogen I <=> Coproporphyrinogen I. Uroporphyrinogen I <=> Coproporphyrinogen I + 4 CO2 (R04972, EC 4.1.1.37). Catalysed by uroporphyrinogen decarboxylase: hemE.
* Protoporphyrin <=> Magnesium protoporphyrin. ATP + Protoporphyrin + Magnesium cation + H2O <=> ADP + Orthophosphate + Magnesium protoporphyrin + 2 H+ (R03877, EC 6.6.1.1). Catalysed by magnesium chelatase subunit I: F1728_07450.
* Heme <=> Heme O. Heme + H2O + trans,trans-Farnesyl diphosphate <=> Heme O + Diphosphate (R07411, EC 2.5.1.141). Catalysed by heme o synthase: cyoE (F1728_10005).
* Heme O <=> Heme A. Heme O + H2O + 2 Acceptor <=> Heme A + 2 Reduced acceptor (R07412, EC 1.17.99.9). Catalysed by heme a synthase: F1728_10000.
* Hydroxyproline <=> L-1-Pyrroline-3-hydroxy-5-carboxylate. Hydroxyproline + NAD+ <=> L-1-Pyrroline-3-hydroxy-5-carboxylate + NADH + H+ (R03291, EC 1.5.1.2). Catalysed by pyrroline-5-carboxylate reductase: proC.
* Hydroxyproline <=> L-1-Pyrroline-3-hydroxy-5-carboxylate. Hydroxyproline + NADP+ <=> L-1-Pyrroline-3-hydroxy-5-carboxylate + NADPH + H+ (R03293, EC 1.5.1.2). Catalysed by pyrroline-5-carboxylate reductase: proC.
* alpha-D-Ribose 1-phosphate <=> D-Ribose 5-phosphate (R01057, EC 5.4.2.2). Catalysed by phosphoglucomutase: F1728_10320.
* UMP <=> UTP. UTP + H2O <=> UMP + Diphosphate (R00662, EC 3.6.1.9, 3.6.1.-). Catalysed by nucleoside triphosphate diphosphatase: mazG; nucleoside triphosphate pyrophosphatase: F1728_23055.
* UMP <=> Uridine. UMP + H2O <=> Uridine + Orthophosphate (R00963, EC 3.1.3.5). Catalysed by 5'-nucleotidase: F1728_26005; 5'/3'-nucleotidase: surE.
* Thiamin diphosphate <=> Thiamin monophosphate. Thiamin diphosphate + H2O <=> Thiamin monophosphate + Orthophosphate (R00615, EC 3.6.1.-). Catalysed by ribosome biogenesis GTPase / thiamine phosphate phosphatase: rsgA.
* Thiamin diphosphate <=> Thiamin triphosphate. Thiamin diphosphate + ADP <=> Thiamin triphosphate + AMP (R11319, EC 2.7.4.3). Catalysed by adenylate kinase: F1728_21350.
* Inositol 1-phosphate <=> myo-Inositol. Inositol 1-phosphate + H2O <=> myo-Inositol + Orthophosphate (R01185, EC 3.1.3.25). Catalysed by myo-inositol-1(or 4)-monophosphatase: F1728_09135.
* myo-Inositol <=> 2,4,6/3,5-Pentahydroxycyclohexanone. myo-Inositol + NAD+ <=> 2,4,6/3,5-Pentahydroxycyclohexanone + NADH + H+ (R01183, EC 1.1.1.18). Catalysed by myo-inositol 2-dehydrogenase / D-chiro-inositol 1-dehydrogenase: F1728_21700, F1728_28710.
* 2-Polyprenyl-6-methoxy-1,4-benzoquinone <=> 2-Polyprenyl-3-methyl-6-methoxy-1,4-benzoquinone. 2-Polyprenyl-6-methoxy-1,4-benzoquinone + S-Adenosyl-L-methionine <=> 2-Polyprenyl-3-methyl-6-methoxy-1,4-benzoquinone + S-Adenosyl-L-homocysteine (R08774). Catalysed by demethylmenaquinone methyltransferase / 2-methoxy-6-polyprenyl-1,4-benzoquinol methylase: ubiE.
* Links Ubiquinol and Ubiquinone. 2 Ubiquinol + Oxygen + 4 H+ <=> 2 Ubiquinone + 2 H2O + 4 H+ (R11325, EC 7.1.1.7). Catalysed by cytochrome bd ubiquinol oxidase subunit I: F1728_20305; cytochrome bd ubiquinol oxidase subunit II: cydB (F1728_20300).
* meso-2,6-Diaminoheptanedioate <=> UDP-N-acetylmuramoyl-L-alanyl-gamma-D-glutamyl-meso-2,6-diaminopimelate. ATP + UDP-N-acetylmuramoyl-L-alanyl-D-glutamate + meso-2,6-Diaminoheptanedioate <=> ADP + Orthophosphate + UDP-N-acetylmuramoyl-L-alanyl-gamma-D-glutamyl-meso-2,6-diaminopimelate (R02788, EC 6.3.2.13). Catalysed by UDP-N-acetylmuramoyl-L-alanyl-D-glutamate--2,6-diaminopimelate ligase: F1728_02275.
* UDP-N-acetylmuramoyl-L-alanyl-gamma-D-glutamyl-meso-2,6-diaminopimelate <=> UDP-N-acetylmuramoyl-L-alanyl-D-glutamyl-6-carboxy-L-lysyl-D-alanyl-D-alanine. ATP + UDP-N-acetylmuramoyl-L-alanyl-gamma-D-glutamyl-meso-2,6-diaminopimelate + D-Alanyl-D-alanine <=> ADP + Orthophosphate + UDP-N-acetylmuramoyl-L-alanyl-D-glutamyl-6-carboxy-L-lysyl-D-alanyl-D-alanine (R04617, EC 6.3.2.10). Catalysed by UDP-N-acetylmuramoyl-tripeptide--D-alanyl-D-alanine ligase: murF (F1728_02270).
* UDP-N-acetylmuramoyl-L-alanyl-D-glutamyl-6-carboxy-L-lysyl-D-alanyl-D-alanine <=> Undecaprenyl-diphospho-N-acetylmuramoyl-L-alanyl-D-glutamyl-meso-2,6-diaminopimeloyl-D-alanyl-D-alanine. UDP-N-acetylmuramoyl-L-alanyl-D-glutamyl-6-carboxy-L-lysyl-D-alanyl-D-alanine + di-trans,poly-cis-Undecaprenyl phosphate <=> UMP + Undecaprenyl-diphospho-N-acetylmuramoyl-L-alanyl-D-glutamyl-meso-2,6-diaminopimeloyl-D-alanyl-D-alanine (R05630, EC 2.7.8.13). Catalysed by phospho-N-acetylmuramoyl-pentapeptide-transferase: mraY (F1728_02265).
* Undecaprenyl-diphospho-N-acetylmuramoyl-L-alanyl-D-glutamyl-meso-2,6-diaminopimeloyl-D-alanyl-D-alanine <=> Undecaprenyl-diphospho-N-acetylmuramoyl-(N-acetylglucosamine)-L-alanyl-D-glutamyl-meso-2,6-diaminopimeloyl-D-alanyl-D-alanine. Undecaprenyl-diphospho-N-acetylmuramoyl-L-alanyl-D-glutamyl-meso-2,6-diaminopimeloyl-D-alanyl-D-alanine + UDP-N-acetyl-alpha-D-glucosamine <=> Undecaprenyl-diphospho-N-acetylmuramoyl-(N-acetylglucosamine)-L-alanyl-D-glutamyl-meso-2,6-diaminopimeloyl-D-alanyl-D-alanine + UDP (R05032, EC 2.4.1.227). Catalysed by UDP-N-acetylglucosamine--N-acetylmuramyl-(pentapeptide) pyrophosphoryl-undecaprenol N-acetylglucosamine transferase: murG (F1728_02255).
* UDP-glucose <=> D-Glucose 1-phosphate. UDP-glucose + H2O <=> UMP + D-Glucose 1-phosphate (R00287, EC 3.6.1.9). Catalysed by nucleoside triphosphate diphosphatase: mazG.
* Sucrose <=> D-Glucose + D-Fructose. Sucrose + H2O <=> D-Fructose + D-Glucose (R00801, EC 3.2.1.26). Catalysed by beta-fructofuranosidase: F1728_14985.
* Sucrose <=> D-Glucose 1-phosphate. Sucrose + Orthophosphate <=> D-Fructose + D-Glucose 1-phosphate (R00803, EC 2.4.1.7). Catalysed by sucrose phosphorylase: F1728_07500.
* Sucrose <=> D-Fructose. Sucrose + Amylose <=> D-Fructose + Amylose (R01823, EC 2.4.1.4). Catalysed by amylosucrase: F1728_01680.
* D-Glucuronolactone <=> D-Glucarate. D-Glucuronolactone + NAD+ + 2 H2O <=> D-Glucarate + NADH + H+ (R02957, EC 1.2.1.3). Catalysed by aldehyde dehydrogenase (NAD+): F1728_26480, F1728_30185.
* 2-Dehydro-3-deoxy-L-arabinonate <=> 2,5-Dioxopentanoate. 2-Dehydro-3-deoxy-L-arabinonate <=> 2,5-Dioxopentanoate + H2O (R02278, EC 4.2.1.43). Catalysed by 2-keto-3-deoxy-L-arabinonate dehydratase: F1728_03120.
* L-Xylulose <=> L-Xylulose 1-phosphate. ATP + L-Xylulose <=> ADP + L-Xylulose 1-phosphate (R01902, EC 2.7.1.5). Catalysed by rhamnulokinase: rhaB (F1728_29100).
* Indole-3-acetaldehyde <=> Indole-3-acetate. Indole-3-acetaldehyde + NAD+ + H2O <=> Indole-3-acetate + NADH + H+ (R02678, EC 1.2.1.3). Catalysed by aldehyde dehydrogenase (NAD+): F1728_26480, F1728_30185.
* (Indol-3-yl)acetamide <=> Indole-3-acetate. (Indol-3-yl)acetamide + H2O <=> Indole-3-acetate + Ammonia (R03096, EC 3.5.1.4). Catalysed by amidase: F1728_29895.
* 3-Indoleacetonitrile <=> Indole-3-acetate. 3-Indoleacetonitrile + 2 H2O <=> Indole-3-acetate + Ammonia (R03093, EC 3.5.5.1). Catalysed by nitrilase: F1728_20585.
* 3-Hydroxyanthranilate <=> Cinnavalininate. 2 3-Hydroxyanthranilate + 4 Oxygen <=> Cinnavalininate + 2 Superoxide + 2 Hydrogen peroxide + 2 H+ (R02670, EC 1.11.1.21, 1.11.1.6). Catalysed by catalase: F1728_05840; catalase-peroxidase: katG.
* Nicotinate D-ribonucleotide <=> Nicotinate. Nicotinate D-ribonucleotide + Diphosphate + ADP + Orthophosphate <=> Nicotinate + 5-Phospho-alpha-D-ribose 1-diphosphate + ATP + H2O + H+ (R01724, EC 6.3.4.21). Catalysed by nicotinate phosphoribosyltransferase: F1728_21960.
* Nicotinate <=> Nicotinamide. Nicotinamide + H2O <=> Nicotinate + Ammonia (R01268, EC 3.5.1.19). Catalysed by nicotinamidase/pyrazinamidase: pncA (F1728_21980).
* Nicotinate D-ribonucleotide <=> Deamino-NAD+. Deamino-NAD+ + H2O <=> AMP + Nicotinate D-ribonucleotide (R03004, EC 3.6.1.9). Catalysed by nucleoside triphosphate diphosphatase: mazG.
* Nicotinate D-ribonucleotide <=> Nicotinate D-ribonucleoside. Nicotinate D-ribonucleotide + H2O <=> Nicotinate D-ribonucleoside + Orthophosphate (R03346, EC 3.1.3.5). Catalysed by 5'-nucleotidase: F1728_26005; 5'/3'-nucleotidase: surE.
* Nicotinate D-ribonucleoside <=> Nicotinate. Nicotinate D-ribonucleoside + Orthophosphate <=> Nicotinate + alpha-D-Ribose 1-phosphate + H+ (R02295, EC 2.4.2.1). Catalysed by purine-nucleoside phosphorylase: F1728_06120.
* NAD+ <=> NADP+. ATP + NAD+ <=> ADP + NADP+ (R00104, EC 2.7.1.23). Catalysed by NAD+ kinase: F1728_00275.
* NAD+ <=> NADP+. NADPH + NAD+ <=> NADP+ + NADH (R00112, EC 1.6.1.1). Catalysed by NAD(P) transhydrogenase: F1728_18385.
* NAD+ <=> Nicotinamide. NAD+ + Histone N6-acetyl-L-lysine + H2O <=> Nicotinamide + Histone-L-lysine + O-Acetyl-ADP-ribose + H+ (R10633, EC 2.3.1.286). Catalysed by NAD-dependent protein deacetylase/lipoamidase: F1728_05560.
* NAD+ <=> Nicotinamide. NAD+ + Protein N6-acetyl-L-lysine + H2O <=> Nicotinamide + Protein lysine + O-Acetyl-ADP-ribose + H+ (R10634, EC 2.3.1.286). Catalysed by NAD-dependent protein deacetylase/lipoamidase: F1728_05560.
* dGDP <=> dGTP. dGTP + Pyruvate <=> dGDP + Phosphoenolpyruvate (R01858, EC 2.7.1.40). Catalysed by pyruvate kinase: pyk.
* dGDP <=> dGMP. ATP + dGMP <=> ADP + dGDP (R02090, EC 2.7.4.8). Catalysed by guanylate kinase: F1728_03935.
* dCDP <=> dCMP. ATP + dCMP <=> ADP + dCDP (R01665, EC 2.7.4.25). Catalysed by CMP/dCMP kinase: F1728_01065.
* (Alginate)n <=> Oligouronide with 4-deoxy-alpha-L-erythro-hex-4-enopyranuronosyl group (R03706, EC 4.2.2.3). Catalysed by poly(beta-D-mannuronate) lyase: F1728_27815.
* 2-(alpha-D-Mannosyl)-3-phosphoglycerate <=> 2-O-(alpha-D-Mannosyl)-D-glycerate. 2-(alpha-D-Mannosyl)-3-phosphoglycerate + H2O <=> 2-O-(alpha-D-Mannosyl)-D-glycerate + Orthophosphate (R05790, EC 3.1.3.70). Catalysed by mannosyl-3-phosphoglycerate phosphatase: F1728_07490.
* L-Alanine <=> Pyruvate. L-Alanine + NAD+ + H2O <=> Pyruvate + Ammonia + NADH + H+ (R00396, EC 1.4.1.1). Catalysed by alanine dehydrogenase: ald (F1728_11035).
* Formylmethanofuran <=> Formate. Formylmethanofuran + H2O <=> Formate + Methanofuran (R08060, EC 1.2.7.12). Catalysed by formylmethanofuran dehydrogenase subunit A: F1728_26865; formylmethanofuran dehydrogenase subunit B: F1728_01020; formylmethanofuran dehydrogenase subunit C: F1728_04065.
* Formate <=> CO2. Formate + NAD+ <=> H+ + CO2 + NADH (R00519, EC 1.17.1.9). Catalysed by formate dehydrogenase iron-sulfur subunit: F1728_30885.
* 5,10-Methenyltetrahydromethanopterin <=> 5,10-Methylenetetrahydromethanopterin. 5,10-Methylenetetrahydromethanopterin + NADP+ <=> 5,10-Methenyltetrahydromethanopterin + NADPH (R08059, EC 1.5.1.-). Catalysed by methylenetetrahydrofolate/methylenetetrahydromethanopterin dehydrogenase (NADP+): F1728_09270.
* 4-Guanidinobutanamide <=> 4-Guanidinobutanoate. 4-Guanidinobutanamide + H2O <=> 4-Guanidinobutanoate + Ammonia (R03180, EC 3.5.1.4). Catalysed by amidase: F1728_29895.
* Indole <=> L-Tryptophan. L-Serine + Indole <=> L-Tryptophan + H2O (R00674, EC 4.2.1.20). Catalysed by tryptophan synthase alpha chain: F1728_11060; tryptophan synthase beta chain: trpB.
* Pyridoxal phosphate <=> Pyridoxamine phosphate. Pyridoxamine phosphate + H2O + Oxygen <=> Pyridoxal phosphate + Ammonia + Hydrogen peroxide (R00277, EC 1.4.3.5). Catalysed by pyridoxamine 5'-phosphate oxidase: F1728_10515.
* D-Gluconic acid <=> D-Glucono-1,5-lactone. D-Glucono-1,5-lactone + H2O <=> D-Gluconic acid (R01519, EC 3.1.1.17). Catalysed by gluconolactonase: F1728_09355, F1728_12480, F1728_12915, F1728_22610, F1728_26430.
* D-Glucono-1,5-lactone <=> beta-D-Glucose. beta-D-Glucose + NAD+ <=> D-Glucono-1,5-lactone + NADH + H+ (R01520, EC 1.1.1.47). Catalysed by glucose 1-dehydrogenase: F1728_16315.
* D-Glucono-1,5-lactone <=> beta-D-Glucose. beta-D-Glucose + NADP+ <=> D-Glucono-1,5-lactone + NADPH + H+ (R01521, EC 1.1.1.47). Catalysed by glucose 1-dehydrogenase: F1728_16315.
* D-Glucono-1,5-lactone <=> D-Glucose. D-Glucose + Ubiquinone <=> D-Glucono-1,5-lactone + Ubiquinol (R06620, EC 1.1.5.2). Catalysed by quinoprotein glucose dehydrogenase: F1728_21260.
* O-Phospho-L-serine <=> L-Cysteine. O-Phospho-L-serine + Hydrogen sulfide <=> L-Cysteine + Orthophosphate (R07274, EC 2.5.1.47). Catalysed by cysteine synthase: cysK.
* dTTP <=> dTMP. dTTP + H2O <=> dTMP + Diphosphate (R11323, EC 3.6.1.9, 3.6.1.-). Catalysed by nucleoside triphosphate diphosphatase: mazG; nucleoside triphosphate pyrophosphatase: F1728_23055.
* Thymidine <=> dTMP. dTMP + H2O <=> Thymidine + Orthophosphate (R01569, EC 3.1.3.5). Catalysed by 5'-nucleotidase: F1728_26005; 5'/3'-nucleotidase: surE.
* 7,8-Diaminononanoate <=> 8-Amino-7-(carboxyamino)nonanoate. 7,8-Diaminononanoate + CO2 <=> 8-Amino-7-(carboxyamino)nonanoate (R12933, EC 6.3.3.3). Catalysed by dethiobiotin synthetase: bioD.
* Biotin <=> Biotinyl-5'-AMP. ATP + Biotin <=> Diphosphate + Biotinyl-5'-AMP (R01074, EC 6.3.4.15). Catalysed by BirA family transcriptional regulator, biotin operon repressor / biotin---[acetyl-CoA-carboxylase] ligase: F1728_20460.
* Biotinyl-5'-AMP <=> Holo-[carboxylase]. Biotinyl-5'-AMP + Apo-[carboxylase] <=> AMP + Holo-[carboxylase] (R05145, EC 6.3.4.15). Catalysed by BirA family transcriptional regulator, biotin operon repressor / biotin---[acetyl-CoA-carboxylase] ligase: F1728_20460.
* HCO3- <=> CO2. HCO3- + H+ <=> CO2 + H2O (R10092, EC 4.2.1.1). Catalysed by carbonic anhydrase: F1728_00075, F1728_06835, F1728_19735, F1728_22160, F1728_26860, F1728_27230, F1728_30985.
* Maltose <=> D-Glucose. Amylose + n D-Glucose <=> n Maltose (R05196, EC 2.4.1.25). Catalysed by 4-alpha-glucanotransferase: malQ; 4-alpha-glucanotransferase: F1728_23185.
* 4a-Hydroxytetrahydrobiopterin <=> Dihydrobiopterin. 4a-Hydroxytetrahydrobiopterin <=> Dihydrobiopterin + H2O (R04734, EC 4.2.1.96). Catalysed by 4a-hydroxytetrahydrobiopterin dehydratase: F1728_02725.
* (S)-3-Sulfolactate <=> 3-Sulfopyruvate. (S)-3-Sulfolactate + NAD+ <=> 3-Sulfopyruvate + NADH + H+ (R05693, EC 1.1.1.310). Catalysed by (S)-sulfolactate dehydrogenase: F1728_06080.
* L-2,4-Diaminobutanoate <=> 1,3-Diaminopropane. L-2,4-Diaminobutanoate <=> 1,3-Diaminopropane + CO2 (R07650, EC 4.1.1.86). Catalysed by L-2,4-diaminobutyrate decarboxylase: F1728_28630.
* Ectoine <=> 5-Hydroxyectoine. Ectoine + 2-Oxoglutarate + Oxygen <=> 5-Hydroxyectoine + Succinate + CO2 (R08050, EC 1.14.11.55). Catalysed by ectoine hydroxylase: thpD (F1728_22025).
* Galactosylceramide <=> GM4. Galactosylceramide + N-Acetylneuraminate <=> GM4 + H2O (R04018, EC 3.2.1.18). Catalysed by sialidase-1: F1728_01475, F1728_02575, F1728_05775, F1728_07255, F1728_12860, F1728_29675.
* Galactosylceramide <=> Sulfatide. Sulfatide + H2O <=> Galactosylceramide + Sulfate (R04856, EC 3.1.6.1, 3.1.6.8). Catalysed by arylsulfatase: F1728_19830; arylsulfatase A: F1728_02755, F1728_13130, F1728_14360, F1728_15760, F1728_20140, F1728_20765, F1728_20870, F1728_21515, F1728_21900, F1728_26150, F1728_27210, F1728_27780, F1728_28370, F1728_28420, F1728_29985.
* Reduced FMN <=> Prenylated FMNH2. Dimethylallyl phosphate + Reduced FMN <=> Prenylated FMNH2 + Orthophosphate (R11225, EC 2.5.1.129). Catalysed by flavin prenyltransferase: F1728_09495.
* 5,6,7,8-Tetrahydromethanopterin + Formaldehyde <=> 5,10-Methylenetetrahydromethanopterin. 5,6,7,8-Tetrahydromethanopterin + Formaldehyde <=> 5,10-Methylenetetrahydromethanopterin + H2O (R08058, EC 4.2.1.147). Catalysed by 5,6,7,8-tetrahydromethanopterin hydro-lyase: fae (F1728_09275), fae (F1728_20510).
* Methylamine <=> N-Methyl-L-glutamate. Methylamine + L-Glutamate <=> Ammonia + N-Methyl-L-glutamate (R01586, EC 2.1.1.21). Catalysed by methylamine---glutamate N-methyltransferase subunit A: F1728_20085; methylamine---glutamate N-methyltransferase subunit B: F1728_20080; methylamine---glutamate N-methyltransferase subunit C: F1728_20075.
* D-Galacturonate <=> D-Galactaro-1,5-lactone. D-Galacturonate + NAD+ <=> D-Galactaro-1,5-lactone + NADH + H+ (R10841, EC 1.1.1.203). Catalysed by uronate dehydrogenase: F1728_14470.
* Molybdoenzyme molybdenum cofactor <=> Guanylyl molybdenum cofactor. Molybdoenzyme molybdenum cofactor + GTP <=> Guanylyl molybdenum cofactor + Diphosphate (R11581, EC 2.7.7.77). Catalysed by molybdenum cofactor guanylyltransferase: F1728_26060.
* Molybdoenzyme molybdenum cofactor <=> Cytidylyl molybdenum cofactor. Molybdoenzyme molybdenum cofactor + CTP <=> Cytidylyl molybdenum cofactor + Diphosphate (R11582, EC 2.7.7.76). Catalysed by molybdenum cofactor cytidylyltransferase: F1728_26375.
* gamma-L-Glutamyl-L-cysteine <=> 5-Oxoproline + L-Cysteine (R02743, EC 4.3.2.9). Catalysed by gamma-glutamylcyclotransferase: F1728_27965.
* 5-Oxoproline <=> L-Glutamate. ATP + 5-Oxoproline + 2 H2O <=> ADP + Orthophosphate + L-Glutamate (R00251, EC 3.5.2.9). Catalysed by 5-oxoprolinase (ATP-hydrolysing): F1728_08695.
* Propanoate <=> Propanoyl-CoA. ATP + Propanoate + CoA <=> AMP + Diphosphate + Propanoyl-CoA (R00925, EC 6.2.1.1). Catalysed by acetyl-CoA synthetase: acs, F1728_28125.
* Propanoate <=> Propanoyl phosphate. ATP + Propanoate <=> ADP + Propanoyl phosphate (R01353, EC 2.7.2.1). Catalysed by acetate kinase: F1728_04630, F1728_18205, F1728_27605.
* D-Tagatose 6-phosphate <=> D-Tagatose 1,6-bisphosphate. D-Tagatose 6-phosphate + ATP <=> D-Tagatose 1,6-bisphosphate + ADP (R03236, EC 2.7.1.11). Catalysed by ATP-dependent phosphofructokinase / diphosphate-dependent phosphofructokinase: F1728_02870, F1728_12380, F1728_30825.
* myo-Inositol 4-phosphate <=> myo-Inositol. myo-Inositol 4-phosphate + H2O <=> myo-Inositol + Orthophosphate (R01186, EC 3.1.3.25). Catalysed by myo-inositol-1(or 4)-monophosphatase: F1728_09135.
* Agmatine <=> N-Carbamoylputrescine. Agmatine + H2O <=> N-Carbamoylputrescine + Ammonia (R01416, EC 3.5.3.12). Catalysed by agmatine deiminase: F1728_18560.
* N-Carbamoylputrescine <=> Putrescine. N-Carbamoylputrescine + H2O <=> Putrescine + CO2 + Ammonia (R01152, EC 3.5.1.53). Catalysed by N-carbamoylputrescine amidase: F1728_18565.
* 4-Aminobutyraldehyde <=> 4-Aminobutanoate. 4-Aminobutyraldehyde + NADP+ + H2O <=> 4-Aminobutanoate + NADPH + H+ (R01986, EC 1.2.1.3). Catalysed by aldehyde dehydrogenase (NAD+): F1728_26480, F1728_30185.
* 4-Aminobutyraldehyde <=> 4-Aminobutanoate. 4-Aminobutyraldehyde + NAD+ + H2O <=> 4-Aminobutanoate + NADH + H+ (R02549, EC 1.2.1.3). Catalysed by aldehyde dehydrogenase (NAD+): F1728_26480, F1728_30185.
* Creatinine <=> Creatine. Creatinine + H2O <=> Creatine (R01884, EC 3.5.2.10). Catalysed by creatinine amidohydrolase: F1728_05930, F1728_06210, F1728_17195, F1728_28850.
* Creatinine <=> N-Methylhydantoin. Creatinine + H2O <=> N-Methylhydantoin + Ammonia (R02922, EC 3.5.4.21). Catalysed by cytosine/creatinine deaminase: F1728_30430.
* L-Glutamate 5-semialdehyde <=> L-Glutamate. L-Glutamate 5-semialdehyde + NAD+ + H2O <=> L-Glutamate + NADH + H+ (R00245, EC 1.2.1.88). Catalysed by RHH-type transcriptional regulator, proline utilization regulon repressor / proline dehydrogenase / delta 1-pyrroline-5-carboxylate dehydrogenase: pruA.
* 3'-Phosphoadenylyl sulfate <=> Adenylyl sulfate. 3'-Phosphoadenylyl sulfate + H2O <=> Adenylyl sulfate + Orthophosphate (R00508, EC 3.1.3.7). Catalysed by 3'(2'), 5'-bisphosphate nucleotidase: F1728_08730; bifunctional oligoribonuclease and PAP phosphatase NrnA: F1728_02495.
* Parapyruvate <=> Pyruvate. Parapyruvate <=> 2 Pyruvate (R00008, EC 4.1.3.17). Catalysed by 4-hydroxy-4-methyl-2-oxoglutarate aldolase: F1728_20760.
* Raffinose <=> Melibiose. Raffinose + H2O <=> Melibiose + D-Fructose (R02410, EC 3.2.1.26). Catalysed by beta-fructofuranosidase: F1728_14985.
* Stachyose <=> D-Gal alpha 1->6D-Gal alpha 1->6D-Glucose. Stachyose + H2O <=> D-Gal alpha 1->6D-Gal alpha 1->6D-Glucose + D-Fructose (R03635, EC 3.2.1.26). Catalysed by beta-fructofuranosidase: F1728_14985.
* sn-Glycerol 3-phosphate <=> Glycerone phosphate. sn-Glycerol 3-phosphate + NAD+ <=> Glycerone phosphate + NADH + H+ (R00842, EC 1.1.1.94). Catalysed by glycerol-3-phosphate dehydrogenase (NAD(P)+): F1728_23305.
* sn-Glycerol 3-phosphate <=> Glycerone phosphate. sn-Glycerol 3-phosphate + NADP+ <=> Glycerone phosphate + NADPH + H+ (R00844, EC 1.1.1.94). Catalysed by glycerol-3-phosphate dehydrogenase (NAD(P)+): F1728_23305.
* sn-Glycerol 3-phosphate <=> Glycerol. ATP + Glycerol <=> ADP + sn-Glycerol 3-phosphate (R00847, EC 2.7.1.30). Catalysed by glycerol kinase: glpK (F1728_20405).

This pathway is Metabolic pathways - Gimesia benthica.
KEGG pathway gim01100
